One subsystem of bin28.mdl (vicru93/Community-scale-metabolic-modelling-in-AD), a genome-scale metabolic model of an organism or community that the file does not name: 6 reactions and 4 genes.
The model file names no subsystems; reactions are grouped by the subsystem or pathway that their identifiers have in BiGG, VMH, KEGG or MetaCyc, so a group may be only a fragment of its pathway.

reaction | equation | compartment | EC | gene rule | PMID
ATP:pantetheine-4'-phosphate adenylyltransferase | ATP + Phosphopantetheine → PPi + Dephospho-CoA | cytosol | 2.7.7.3 | bin28.fa_assembly.RAST.CDS.394_mRNA and bin28.fa_assembly.RAST.CDS.394 | -
pyruvate:pyruvate acetaldehydetransferase (decarboxylating) | 2 Pyruvate + H+ → ALCTT + CO2 | cytosol | 2.2.1.6 | - | -
2,3-Dihydroxy-3-methylbutanoate:NADP+ oxidoreductase (isomerizing) | NADPH + H+ + ALCTT → NADP + 2,3-Dihydroxy-isovalerate | cytosol | 1.1.1.86 | - | -
2,3-Dihydroxy-3-methylbutanoate hydro-lyase | 2,3-Dihydroxy-isovalerate → H2O + 3-Methyl-2-oxobutanoate | cytosol | 4.2.1.9 | - | -
5,10-Methylenetetrahydrofolate:3-methyl-2-oxobutanoate hydroxymethyltransferase | H2O + 3-Methyl-2-oxobutanoate + 5-10-Methylenetetrahydrofolate ⇌ Tetrahydrofolate + 2-Dehydropantoate | cytosol | 2.1.2.11 | bin28.fa_assembly.RAST.CDS.147 and bin28.fa_assembly.RAST.CDS.147_mRNA | -
CoA:apo-[acyl-carrier-protein] pantetheinephosphotransferase | CoA + apo-ACP → Adenosine 3-5-bisphosphate + ACP | cytosol | 2.7.8.-, 2.7.8.7 | - | -

Subsystem: Pantothenate and CoA biosynthesis